Valine, leucine and isoleucine biosynthesis in Listeria monocytogenes serotype 1/2a str. 02-5993
Subsystem of 1196180.3 (emmamglass/PATHGENN), a genome-scale metabolic model of Listeria monocytogenes serotype 1/2a str. 02-5993. It holds 17 reactions and 11 genes.
The model file names no subsystems; reactions are grouped by the subsystem or pathway that their identifiers have in BiGG, VMH, KEGG or MetaCyc, so a group may be only a fragment of its pathway.
Gene identifiers with a prefix, such as lmn:LM5578_2184, appear to be sequence matches in KEGG and can belong to other species.

1. Dihydroxy-Acid Dehydratase, EC 4.2.1.9
   2,3-Dihydroxy-3-methylvalerate => 3MOP + H2O  (cytosol)
   Genes: lmn:LM5578_2184

2. (R)-2,3-Dihydroxy-3-methylbutanoate:NADP+ oxidoreductase, EC 1.1.1.86
   NADP + 2,3-Dihydroxy-isovalerate <=> NADPH + H+ + 2-Oxo-3-hydroxyisovalerate  (cytosol)
   Genes: lmn:LM5578_2188

3. (S)-2-Acetolactate methylmutase, EC 1.1.1.86, 5.4.99.3
   (2S)-2-hydroxy-2-methyl-3-oxobutanoate <=> 2-Oxo-3-hydroxyisovalerate  (cytosol)
   Genes: lmn:LM5578_2188

4. (R)-2,3-Dihydroxy-3-methylpentanoate:NADP+ oxidoreductase, EC 1.1.1.86
   NADP + 2,3-Dihydroxy-3-methylvalerate <=> NADPH + H+ + (R)-3-Hydroxy-3-methyl-2-oxopentanoate  (cytosol)
   Genes: lmn:LM5578_2188

5. (S)-2-Aceto-2-hydroxybutanoate:NADP+ oxidoreductase (isomerizing), EC 1.1.1.86, 5.4.99.3
   2-Aceto-2-hydroxybutanoate <=> (R)-3-Hydroxy-3-methyl-2-oxopentanoate  (cytosol)
   Genes: lmn:LM5578_2188

6. (R)-2-Methylmalate Hydro-Lyase, EC 4.2.1.35
   D-Citramalate <=> H2O + Citraconate  (cytosol)
   Genes: lmn:LM5578_2191 or lmo:lmo1990

7. 2-methylmaleate hydratase
   Citraconate + H2O <=> D-erythro-3-Methylmalate  (cytosol)
   Genes: lmn:LM5578_2191 or lmo:lmo1990

8. (2R,3S)-3-methylmalate:NAD+ oxidoreductase, EC 1.1.1.85
   NAD + D-erythro-3-Methylmalate => NADH + CO2 + 2-Oxobutyrate  (cytosol)
   Genes: lmo:lmo1988

9. Acetolactate Synthase, EC 2.2.1.6
   Pyruvate + H+ + 2-Oxobutyrate <=> CO2 + 2-Aceto-2-hydroxybutanoate  (cytosol)
   Genes: lmo:lmo1985 or lmn:LM5578_2185 or lmn:LM5578_2208

10. Isopropylmalate Isomerase, EC 4.2.1.33
   3-Isopropylmalate <=> H2O + 2-Isopropylmaleate  (cytosol)
   Genes: lmn:LM5578_2191 or lmo:lmo1990

11. Isopropylmalate Isomerase, EC 4.2.1.33
   2-Isopropylmalate <=> 2-Isopropylmaleate + H2O  (cytosol)
   Genes: lmn:LM5578_2191 or lmo:lmo1990

12. (2R,3S)-3-isopropylmalate:NAD+ oxidoreductase, EC 1.1.1.85
   NAD + 3-Isopropylmalate <=> 2-isopropyl-3-oxosuccinate + NADH + H+  (cytosol)
   Genes: lmo:lmo1988

13. (S)-2-acetolactate pyruvate-lyase (carboxylating), EC 2.2.1.6, 4.1.3.18
   2 Pyruvate + H+ => CO2 + (2S)-2-hydroxy-2-methyl-3-oxobutanoate  (cytosol)
   Genes: lmo:lmo1985 or lmn:LM5578_2185 or lmn:LM5578_2208

14. (R)-2,3-Dihydroxy-3-methylbutanoate:NADP+ oxidoreductase (isomerizing), EC 1.1.1.86
   (2S)-2-hydroxy-2-methyl-3-oxobutanoate + NADPH + H+ <=> NADP + (2R)-2,3-dihydroxy-3-methylbutanoate  (cytosol)
   Genes: lmn:LM5578_2188

15. (R)-2,3-Dihydroxy-3-methylbutanoate hydro-lyase, EC 4.2.1.9
   (2R)-2,3-dihydroxy-3-methylbutanoate => 3-Methyl-2-oxobutanoate + H2O  (cytosol)
   Genes: lmn:LM5578_2184

16. 2-Isopropylmalate Synthase, EC 2.3.3.13, 4.1.3.12
   Acetyl-CoA + H2O + 3-Methyl-2-oxobutanoate => CoA + 2-Isopropylmalate + H+  (cytosol)
   Genes: lmo:lmo1987 or cdy:F3K33_10860

17. Valine--Pyruvate Aminotransferase, EC 2.6.1.66
   Pyruvate + L-Valine <=> L-Alanine + 3-Methyl-2-oxobutanoate  (cytosol)
   Genes: lrn:CMV25_06685